One subsystem of Flavobacterium_sp__A33_bc77__testmultiplegenomes_RAST_fbamodel_SEED_model (TheMEMOLab/SalmonMicrobialGenomeAtlas_SMGA), a genome-scale metabolic model of Flavobacterium sp.: 4 reactions and 5 genes.
The model file names no subsystems; reactions are grouped by the subsystem or pathway that their identifiers have in BiGG, VMH, KEGG or MetaCyc, so a group may be only a fragment of its pathway.

1. S-(hydroxymethyl)glutathione synthase, EC 4.4.1.22
   GSH + Formaldehyde <=> S-(Hydroxymethyl)glutathione  (cytosol_0)
   Genes: unknown gene

2. ATP:D-fructose-6-phosphate 1-phosphotransferase, EC 2.7.1.11
   ATP + D-fructose-6-phosphate => ADP + H+ + D-fructose-1,6-bisphosphate  (cytosol_0)
   Genes: Flavobacterium_sp._A33_bc77__testmultiplegenomes.RAST.CDS.3942

3. D-Fructose-1,6-bisphosphate 1-phosphohydrolase, EC 3.1.3.11
   H2O + D-fructose-1,6-bisphosphate => Phosphate + D-fructose-6-phosphate  (cytosol_0)
   Genes: Flavobacterium_sp._A33_bc77__testmultiplegenomes.RAST.CDS.2208

4. D fructose 1 6 bisphosphate D glyceraldehyde 3 phosphate lyase glycerone phosphate forming, EC 4.1.2.13
   D-fructose-1,6-bisphosphate <=> Glycerone-phosphate + Glyceraldehyde3-phosphate  (cytosol_0)
   Genes: Flavobacterium_sp._A33_bc77__testmultiplegenomes.RAST.CDS.2984 or (Flavobacterium_sp._A33_bc77__testmultiplegenomes.RAST.CDS.271 or Flavobacterium_sp._A33_bc77__testmultiplegenomes.RAST.CDS.327)

Subsystem: Methane metabolism